Alanine, aspartate and glutamate metabolism in an organism or community that the file does not name
Subsystem of 1496.6058.PATRIC.KEGGprot.bhi (csbl/cdifficile_diet_interactions), a genome-scale metabolic model of an organism or community that the file does not name. It holds 19 reactions and 38 genes.
The model file names no subsystems; reactions are grouped by the subsystem or pathway that their identifiers have in BiGG, VMH, KEGG or MetaCyc, so a group may be only a fragment of its pathway.
Identifiers like pdc:CDIF630_00615 are KEGG genes, often of other species, which seem to stand in for this genome's matching genes.

1. 2-Oxosuccinamate amidohydrolase, EC 3.5.1.-, 3.5.1.3
   2-Oxosuccinamate + H2O <-> NH3 + Oxaloacetate  (cytosol)
   Genes: pdc:CDIF630_00615 or pdc:CDIF630_03000

2. 2-Oxoglutaramate amidohydrolase, EC 3.5.1.-, 3.5.1.111, 3.5.1.3
   2-Oxoglutaramate + H2O <-> NH3 + 2-Oxoglutarate  (cytosol)
   Genes: pdc:CDIF630_00615 or pdc:CDIF630_03000

3. GOGAT, EC 1.4.1.13
   2 L-Glutamate + NADP <-> 2-Oxoglutarate + L-Glutamine + NADPH + H+  (cytosol)
   Genes: sva:SVA_2724 or fva:FV113G1_09890 or cdf:CD630_15370 or rev:HUE57_11660 or phx:KGNDJEFE_01414

4. Glutamate Dehydrogenase 2, EC 1.4.1.3, 1.4.1.4
   H2O + NADP + L-Glutamate <-> NADPH + NH3 + 2-Oxoglutarate + H+  (cytosol)
   Genes: sva:SVA_2724 or fva:FV113G1_09890 or mbj:KQ51_01037 or cdf:CD630_15370 or rev:HUE57_11660 or phx:KGNDJEFE_01414

5. Gaba Transaminase, EC 2.6.1.19
   GABA + 2-Oxoglutarate <-> 4-Oxobutanoate + L-Glutamate  (cytosol)
   Genes: cdf:CD630_21580

6. Glucosamine--Fructose-6-Phosphate Aminotransferase (Isomerizing), EC 2.6.1.16
   L-Glutamine + D-fructose-6-phosphate <-> L-Glutamate + D-Glucosamine phosphate  (cytosol)
   Genes: bprl:CL2_10100 or cdc:CD196_0132 or lfb:C1X05_09295

7. Glutamate-Ammonia Ligase, EC 6.3.1.2
   ATP + NH3 + L-Glutamate -> ADP + Phosphate + L-Glutamine + H+  (cytosol)
   Genes: cdf:CD630_13430

8. GLUN, EC 3.5.1.2, 3.5.1.38, 6.3.5.4
   H2O + L-Glutamine -> NH3 + L-Glutamate  (cytosol)
   Genes: cdf:CD630_35890 or haxi:HAALTHF_04080n or hht:F506_08165 or cdf:CD630_35910 or cdf:CD630_35880 or cdf:CD630_05580 or cdc:CD196_3382

9. L-Glutamate:NAD+ oxidoreductase (deaminating), EC 1.4.1.2, 1.4.1.3, 1.4.1.4
   H2O + NAD + L-Glutamate <-> NADH + NH3 + 2-Oxoglutarate + H+  (cytosol)
   Genes: cdf:CD630_01790

10. AS, EC 6.3.5.4
   H2O + ATP + L-Aspartate + L-Glutamine -> PPi + AMP + L-Glutamate + 2 H+ + L-Asparagine  (cytosol)
   Genes: cdc:CD196_0376 or cdf:CD630_16320

11. ASNN, EC 3.5.1.1, 3.5.1.38
   L-Asparagine + H2O -> L-Aspartate + NH3  (cytosol)
   Genes: lec:LGMK_02530 or cdf:CD630_25160 or hht:F506_08165 or oan:Oant_0630

12. L-Aspartate:ammonia ligase (AMP-forming), EC 6.3.1.1, 6.3.5.4
   ATP + NH3 + L-Aspartate -> PPi + AMP + 2 H+ + L-Asparagine  (cytosol)
   Genes: cdf:CD630_26950

13. L-Aspartate ammonia-lyase, EC 3.5.1.38, 4.3.1.1
   L-Aspartate <-> NH3 + Fumarate  (cytosol)
   Genes: slr:L21SP2_1966 or caby:Cabys_2095 or nev:NTE_00759

14. 2-(Nomega-L-arginino)succinate arginine-lyase (fumarate-forming), EC 4.3.2.1
   L-Argininosuccinate <-> L-Arginine + Fumarate  (cytosol)
   Genes: cdf:CD630_25000

15. L-Aspartate 4-Carboxy-Lyase (L-Alanine-Forming), EC 4.1.1.12
   L-Aspartate + H+ -> CO2 + L-Alanine  (cytosol)
   Genes: dor:Desor_4048

16. Alanine--Glyoxylate Aminotransferase, EC 2.6.1.44
   L-Alanine + Glyoxalate <-> Pyruvate + Glycine  (cytosol)
   Genes: pcl:Pcal_1612 or cex:CSE_12940

17. Aspartate Racemase, EC 5.1.1.13
   L-Aspartate <-> D-Aspartate  (cytosol)
   Genes: cdc:CD196_1898 or cdc:CD196_2111

18. L-ASPARTATE-OXIDASE-RXN, EC 1.4.3.16, 1.4.3.2
   H2O + O2 + L-Aspartate -> NH3 + H2O2 + Oxaloacetate  (cytosol)
   Genes: cdf:CD630_23710

19. ARGSS, EC 6.3.4.5
   ATP + L-Aspartate + Citrulline -> PPi + AMP + 2 H+ + L-Argininosuccinate  (cytosol)
   Genes: cdf:CD630_17850